A KEGG organism pathway
Organism: Helicobacter pylori oki898 (Prokaryotes > Bacteria > Campylobacterota > Helicobacter)
Genes are placed on KEGG's reference pathway by orthology. The organism may not use every step.
Only part of this genome's gene assignments is listed here.

Reactions:
  2-Hydroxymuconate <=> gamma-Oxalocrotonate (R03966, EC 5.3.2.6). Catalysed by 4-oxalocrotonate tautomerase: HPOKI898_04825.
  Acetoacetyl-CoA => Acetyl-CoA. 2 Acetyl-CoA <=> CoA + Acetoacetyl-CoA (R00238, EC 2.3.1.9). Catalysed by acetyl-CoA C-acetyltransferase: HPOKI898_03585.

This pathway is Benzoate degradation - Helicobacter pylori oki898.
KEGG pathway hpyj00362
Class: Metabolism > Xenobiotics biodegradation and metabolism
